# Taurine and hypotaurine metabolism - Bacillus mycoides ATCC 6462
KEGG pathway bmyo00430
Organism: Bacillus mycoides ATCC 6462 (Prokaryotes > Bacteria > Bacilli > Bacillus)
Derived from the reference map by orthology, which does not show that the pathway is active here.
Class: Metabolism > Metabolism of other amino acids

Phosphate acetyltransferase-acetate kinase pathway, acetyl-CoA => acetate (module M00579, complete in this genome):
(1) Acetyl-CoA <=> Acetyl phosphate. Acetyl-CoA + Orthophosphate <=> CoA + Acetyl phosphate (R00230, EC 2.3.1.8). Catalysed by phosphate acetyltransferase: pta (BG05_622).
(2) Acetyl phosphate <=> Acetate. ATP + Acetate <=> ADP + Acetyl phosphate (R00315, EC 2.7.2.1). Catalysed by acetate kinase: ackA (BG05_1401).

Further reactions:
* L-Cysteate => Taurine. L-Cysteate <=> Taurine + CO2 (R01682, EC 4.1.1.15). Catalysed by glutamate decarboxylase: BG05_4918.
* L-Glutamate => 2-Oxoglutarate. L-Glutamate + NAD+ + H2O <=> 2-Oxoglutarate + Ammonia + NADH + H+ (R00243, EC 1.4.1.2). Catalysed by glutamate dehydrogenase: gudB (BG05_4403), rocG (BG05_4542).
* Taurine + Pyruvate <=> Sulfoacetaldehyde + L-Alanine (R05652, EC 2.6.1.77). Catalysed by taurine-pyruvate aminotransferase: BG05_2542, BG05_4284.
* L-Alanine <=> Pyruvate. L-Alanine + NAD+ + H2O <=> Pyruvate + Ammonia + NADH + H+ (R00396, EC 1.4.1.1). Catalysed by alanine dehydrogenase: ald (BG05_1417), ald (BG05_5332).
* 3-Sulfino-L-alanine => Hypotaurine. 3-Sulfino-L-alanine <=> Hypotaurine + CO2 (R02466, EC 4.1.1.15). Catalysed by glutamate decarboxylase: BG05_4918.

Modules complete in this genome:
* Phosphate acetyltransferase-acetate kinase pathway, acetyl-CoA => acetate (M00579)
